# Lysine biosynthesis - Methanosarcina sp. WWM596
KEGG pathway meq00300
Organism: Methanosarcina sp. WWM596 (Prokaryotes > Archaea > Methanobacteriota > Methanosarcina)
The steps and any description are KEGG's general ones. This genome's genes are matched to them by orthology.
Class: Metabolism > Amino acid metabolism

[Lysine biosynthesis, DAP aminotransferase pathway, aspartate => lysine (module M00527, partly present)]
(1) L-Aspartate => 4-Phospho-L-aspartate. ATP + L-Aspartate <=> ADP + 4-Phospho-L-aspartate (R00480, EC 2.7.2.4). Catalysed by aspartate kinase: MSWHS_3299.
(2) 4-Phospho-L-aspartate => L-Aspartate 4-semialdehyde. L-Aspartate 4-semialdehyde + Orthophosphate + NADP+ <=> 4-Phospho-L-aspartate + NADPH + H+ (R02291, EC 1.2.1.11). Catalysed by aspartate-semialdehyde dehydrogenase: MSWHS_0292.
(3) L-Aspartate 4-semialdehyde => (2S,4S)-4-Hydroxy-2,3,4,5-tetrahydrodipicolinate. L-Aspartate 4-semialdehyde + Pyruvate <=> (2S,4S)-4-Hydroxy-2,3,4,5-tetrahydrodipicolinate + H2O (R10147, EC 4.3.3.7). Catalysed by 4-hydroxy-tetrahydrodipicolinate synthase: MSWHS_1936.
(4) (2S,4S)-4-Hydroxy-2,3,4,5-tetrahydrodipicolinate => 2,3,4,5-Tetrahydrodipicolinate. 2,3,4,5-Tetrahydrodipicolinate + NAD+ + H2O <=> (2S,4S)-4-Hydroxy-2,3,4,5-tetrahydrodipicolinate + NADH + H+ (R04198, EC 1.17.1.8). Catalysed by 4-hydroxy-tetrahydrodipicolinate reductase: MSWHS_1935. Alternatively: 2,3,4,5-Tetrahydrodipicolinate + NADP+ + H2O <=> (2S,4S)-4-Hydroxy-2,3,4,5-tetrahydrodipicolinate + NADPH + H+ (R04199, EC 1.17.1.8). Catalysed by 4-hydroxy-tetrahydrodipicolinate reductase: MSWHS_1935.
(5) 2,3,4,5-Tetrahydrodipicolinate <=> LL-2,6-Diaminoheptanedioate. LL-2,6-Diaminoheptanedioate + 2-Oxoglutarate <=> 2,3,4,5-Tetrahydrodipicolinate + L-Glutamate + H2O (R07613, EC 2.6.1.83). Catalysed by LL-diaminopimelate aminotransferase: MSWHS_3102.
(6) LL-2,6-Diaminoheptanedioate <=> meso-2,6-Diaminoheptanedioate. Reaction R02735. No gene is listed for this step.
(7) meso-2,6-Diaminoheptanedioate => L-Lysine. meso-2,6-Diaminoheptanedioate <=> L-Lysine + CO2 (R00451, EC 4.1.1.20). Catalysed by diaminopimelate decarboxylase: MSWHS_2394.

[Further reactions]
  2-Oxoglutarate + Acetyl-CoA => (R)-2-Hydroxybutane-1,2,4-tricarboxylate. Acetyl-CoA + H2O + 2-Oxoglutarate <=> (R)-2-Hydroxybutane-1,2,4-tricarboxylate + CoA (R00271, EC 2.3.3.14). Catalysed by methanogen homocitrate synthase: MSWHS_1780.
  (R)-2-Hydroxybutane-1,2,4-tricarboxylate <=> (Z)-But-1-ene-1,2,4-tricarboxylate. (R)-2-Hydroxybutane-1,2,4-tricarboxylate <=> (Z)-But-1-ene-1,2,4-tricarboxylate + H2O (R03444, EC 4.2.1.114). Catalysed by methanogen homoaconitase large subunit: MSWHS_1027; methanogen homoaconitase small subunit: MSWHS_0885.
  (Z)-But-1-ene-1,2,4-tricarboxylate <=> Homoisocitrate. Homoisocitrate <=> (Z)-But-1-ene-1,2,4-tricarboxylate + H2O (R04371, EC 4.2.1.114). Catalysed by methanogen homoaconitase large subunit: MSWHS_1027; methanogen homoaconitase small subunit: MSWHS_0885.
  Homoisocitrate <=> 2-Oxoadipate. Homoisocitrate + NAD+ <=> 2-Oxoadipate + CO2 + NADH + H+ (R01934, EC 1.1.1.87). Catalysed by methanogen homoisocitrate dehydrogenase: MSWHS_0888.
  N-Succinyl-2-L-amino-6-oxoheptanedioate <=> N-Succinyl-LL-2,6-diaminoheptanedioate. N-Succinyl-LL-2,6-diaminoheptanedioate + 2-Oxoglutarate <=> N-Succinyl-2-L-amino-6-oxoheptanedioate + L-Glutamate (R04475, EC 2.6.1.17). Catalysed by acetylornithine/N-succinyldiaminopimelate aminotransferase: MSWHS_3312.
  L-Lysine <=> (2R,3R)-3-Methylornithine (R10010, EC 5.4.99.58). Catalysed by methylornithine synthase: MSWHS_3280.
  (2R,3R)-3-Methylornithine + L-Lysine => (2R,3R)-3-Methylornithinyl-N6-lysine. L-Lysine + (2R,3R)-3-Methylornithine + ATP <=> (2R,3R)-3-Methylornithinyl-N6-lysine + Products of ATP breakdown (R10011, EC 6.3.2.59). Catalysed by 3-methylornithine--L-lysine ligase: MSWHS_3281.
  (2R,3R)-3-Methylornithinyl-N6-lysine => (2R,3R)-3-Methylglutamyl-5-semialdehyde-N6-lysine. (2R,3R)-3-Methylornithinyl-N6-lysine + NAD+ + H2O <=> (2R,3R)-3-Methylglutamyl-5-semialdehyde-N6-lysine + Ammonia + NADH + H+ (R10012, EC 1.4.1.-). Catalysed by 3-methylornithyl-N6-L-lysine dehydrogenase: MSWHS_3282.
  L-Homoserine <=> L-Aspartate 4-semialdehyde. L-Homoserine + NAD+ <=> L-Aspartate 4-semialdehyde + NADH + H+ (R01773, EC 1.1.1.3). Catalysed by homoserine dehydrogenase: MSWHS_1884.
  L-Homoserine <=> L-Aspartate 4-semialdehyde. L-Homoserine + NADP+ <=> L-Aspartate 4-semialdehyde + NADPH + H+ (R01775, EC 1.1.1.3). Catalysed by homoserine dehydrogenase: MSWHS_1884.

[Modules complete in this genome]
  2-Oxocarboxylic acid chain extension, 2-oxoglutarate => 2-oxoadipate => 2-oxopimelate => 2-oxosuberate (M00608)
